One subsystem of AGORA2 Streptococcus agalactiae STIR CD 23, a genome-scale metabolic model of Streptococcus agalactiae STIR CD 23, version 2.01: 10 reactions and 11 genes.

1. 2 dehydropantoate formaldehyde lyase 3 methyl 2 oxobutanoate forming
   2-Dehydropantoate ⇌ 3-methyl-2-oxobutanoate + formaldehyde  (cytosol)
   Genes: SAG0127_RS111740

2. acyl-carrier protein synthase, EC 2.7.8.7
   apoprotein + CoA → acyl carrier protein + H+ + adenosine 3,5-bismonophosphate(4-)  (cytosol)
   Genes: SAG0127_RS112975 or (WP_000448264.1 or SAG0127_RS113050)

3. 2-dehydropantoate 2-reductase, EC 1.1.1.169
   2-Dehydropantoate + H+ + NADPH → NADP+ + (R)-Pantoate  (cytosol)
   Genes: 1154851.3.1260.peg

4. Pantothenate Kinase, EC 2.7.1.33
   ATP + (R)-Pantothenate → D-4-Phosphopantothenate + ADP + H+  (cytosol)
   Genes: 1154851.3.901_7.peg

5. Phosphopantothenate-Cysteine Ligase, EC 6.3.2.-, 6.3.2.5
   D-4-Phosphopantothenate + ATP + L-cysteine → N-((R)-4-Phosphopantothenoyl)-L-cysteine + AMP + H+ + Diphosphate  (cytosol)
   Genes: SAG0127_RS120195

6. Phosphopantothenoylcysteine Decarboxylase, EC 4.1.1.36
   N-((R)-4-Phosphopantothenoyl)-L-cysteine + H+ → CO2 + Pantetheine 4-phosphate  (cytosol)
   Genes: 1154851.3.57.peg

7. Phosphopantetheine Adenylyltransferase (Ec 2.7.7.3)
   ATP + H+ + Pantetheine 4-phosphate → Dephospho-CoA + Diphosphate  (cytosol)
   Genes: 1154851.3.525_15.peg

8. Dephospho Coenzyme A Kinase, EC 2.7.1.24
   ATP + Dephospho-CoA → ADP + CoA + H+  (cytosol)
   Genes: 1154851.3.1078_12.peg

9. ATP:Pantothenate 4-Phosphotransferase, EC 2.7.1.33
   ATP + pantetheine ⇌ ADP + H+ + Pantetheine 4-phosphate  (cytosol)
   Genes: 1154851.3.901_7.peg

10. (R)-4-Phosphopantothenate:L-Cysteine Ligase Ec:6.3.2.5
   D-4-Phosphopantothenate + CTP + L-cysteine → N-((R)-4-Phosphopantothenoyl)-L-cysteine + CMP + H+ + Diphosphate  (cytosol)
   Genes: 1154851.3.58.peg

Subsystem: CoA synthesis